Path2Models BMID000000142839: N-Glycan biosynthesis
Organism: Bacillus amyloliquefaciens Y2
1 reaction and 1 gene.
The model assigns no subsystems; reactions are grouped by the KEGG pathway of their KEGG reaction, so a group may be only a fragment of its pathway. Arrows are two-way because the pipeline did not curate directions.

1. GDPmannose:dolichyl-phosphate O-beta-D-mannosyltransferase, EC 2.4.1.83
   H(+) + GDP-alpha-D-mannose + Dolichyl phosphate <=> Dolichyl phosphate D-mannose + GDP(2-)  (intracellular)
   Genes: MUS_1362